Cardiolipin Biosynthesis CL(15:0/15:0/a-17:0/i-21:0) (SMP0204530, PW206223)

Organism: Homo sapiens
Category: Metabolic

Summary:
Cardiolipin (CL) is an important component of the inner mitochondrial membrane where it constitutes about 20% of the total lipid composition. It is essential for the optimal function of numerous enzymes that are involved in mitochondrial energy metabolism (Wikipedia). Cardiolipin biosynthesis occurs mainly in the mitochondria, but there also exists an alternative synthesis route for CDP-diacylglycerol that takes place in the endoplasmic reticulum. This second route may supplement this pathway. All membrane-localized enzymes are coloured dark green in the image. First, dihydroxyacetone phosphate (or glycerone phosphate) from glycolysis is used by the cytosolic enzyme glycerol-3-phosphate dehydrogenase [NAD(+)] to synthesize sn-glycerol 3-phosphate. Second, the mitochondrial outer membrane enzyme glycerol-3-phosphate acyltransferase esterifies an acyl-group to the sn-1 position of sn-glycerol 3-phosphate to form 1-acyl-sn-glycerol 3-phosphate (lysophosphatidic acid or LPA). Third, the enzyme 1-acyl-sn-glycerol-3-phosphate acyltransferase converts LPA into phosphatidic acid (PA or 1,2-diacyl-sn-glycerol 3-phosphate) by esterifying an acyl-group to the sn-2 position of the glycerol backbone. PA is then transferred to the inner mitochondrial membrane to continue cardiolipin synthesis. Fourth, magnesium-dependent phosphatidate cytidylyltransferase catalyzes the conversion of PA into CDP-diacylglycerol. Fifth, CDP-diacylglycerol--glycerol-3-phosphate 3-phosphatidyltransferase synthesizes phosphatidylglycerophosphate (PGP). Sixth, phosphatidylglycerophosphatase and protein-tyrosine phosphatase dephosphorylates PGP to form phosphatidylglycerol (PG). Last, cardiolipin synthase catalyzes the synthesis of cardiolipin by transferring a phosphatidyl group from a second CDP-diacylglycerol to PG. It requires a divalent metal cation cofactor.

Proteins:
Glycerol-3-phosphate dehydrogenase [NAD(+)], cytoplasmic (GPD1, P21695); 1-Acyl-sn-glycerol-3-phosphate acyltransferase epsilon (AGPAT5, Q9NUQ2); Phosphatidate cytidylyltransferase 2 (CDS2, O95674); CDP-diacylglycerol--glycerol-3-phosphate 3-phosphatidyltransferase, mitochondrial (PGS1, Q32NB8); Phosphatidylglycerophosphatase and protein-tyrosine phosphatase 1 (PTPMT1, Q8WUK0); Cardiolipin synthase (CRLS1, Q9UJA2); Glycerol-3-phosphate acyltransferase

Genes in the diagram:
GPAM

Metabolites:
CDP-DG(15:0/15:0); CDP-DG(a-17:0/i-21:0); Coenzyme A; Cytidine monophosphate; Cytidine triphosphate; Dihydroxyacetone phosphate; Glycerol 3-phosphate; Hydrogen Ion; LysoPA(15:0/0:0); NAD; NADH; PA(15:0/15:0); Pentadecanoyl-CoA; PG(16:0/16:0); PGP(15:0/15:0); Phosphate; Pyrophosphate; Water

Reactions among these elements:
1. Dihydroxyacetone phosphate + NADH => Glycerol 3-phosphate + NAD; catalyst: Glycerol-3-phosphate dehydrogenase [NAD(+)], cytoplasmic (GPD1)
2. CDP-DG(15:0/15:0) + Glycerol 3-phosphate => PGP(15:0/15:0) + Cytidine monophosphate; catalyst: CDP-diacylglycerol--glycerol-3-phosphate 3-phosphatidyltransferase, mitochondrial
3. Pentadecanoyl-CoA + Glycerol 3-phosphate => Coenzyme A + LysoPA(15:0/0:0); catalyst: Glycerol-3-phosphate acyltransferase (GPAM), glycerol-3-phosphate acyltransferase
4. LysoPA(15:0/0:0) + Pentadecanoyl-CoA => Coenzyme A + PA(15:0/15:0); catalyst: 1-Acyl-sn-glycerol-3-phosphate acyltransferase epsilon

References:
PMID 16678169, PMID 21173190, PMID 22409430, PMID 18238778, PMID 16460752, PMID 24549054, PMID 7772607, PMID 14702039, PMID 17974005